# Biosynthesis of nucleotide sugars - Clostridium felsineum DSM 794
KEGG pathway cfb01250
Organism: Clostridium felsineum DSM 794 (Prokaryotes > Bacteria > Clostridia > Clostridium)
Derived from the reference map by orthology, which does not show that the pathway is active here.
Class: Pathway map

UDP-MurNAc biosynthesis, Fru-6P => UDP-MurNAc (module M00995, complete in this genome):
1) D-Fructose 6-phosphate => D-Glucosamine 6-phosphate. L-Glutamine + D-Fructose 6-phosphate <=> L-Glutamate + D-Glucosamine 6-phosphate (R00768, EC 2.6.1.16). Catalysed by glutamine---fructose-6-phosphate transaminase (isomerizing): glmS (CLFE_044890).
2) D-Glucosamine 6-phosphate => alpha-D-Glucosamine 1-phosphate. alpha-D-Glucosamine 1-phosphate <=> D-Glucosamine 6-phosphate (R02060, EC 5.4.2.10). Catalysed by phosphoglucosamine mutase: glmM (CLFE_040200).
3) alpha-D-Glucosamine 1-phosphate => N-Acetyl-alpha-D-glucosamine 1-phosphate. Acetyl-CoA + alpha-D-Glucosamine 1-phosphate <=> CoA + N-Acetyl-alpha-D-glucosamine 1-phosphate (R05332, EC 2.3.1.157). Catalysed by bifunctional UDP-N-acetylglucosamine pyrophosphorylase / glucosamine-1-phosphate N-acetyltransferase: glmU (CLFE_006750).
4) N-Acetyl-alpha-D-glucosamine 1-phosphate => UDP-N-acetyl-alpha-D-glucosamine. UTP + N-Acetyl-alpha-D-glucosamine 1-phosphate <=> Diphosphate + UDP-N-acetyl-alpha-D-glucosamine (R00416, EC 2.7.7.23). Catalysed by bifunctional UDP-N-acetylglucosamine pyrophosphorylase / glucosamine-1-phosphate N-acetyltransferase: glmU.
5) UDP-N-acetyl-alpha-D-glucosamine => UDP-N-acetyl-3-(1-carboxyvinyl)-D-glucosamine. Phosphoenolpyruvate + UDP-N-acetyl-alpha-D-glucosamine <=> UDP-N-acetyl-3-(1-carboxyvinyl)-D-glucosamine + Orthophosphate (R00660, EC 2.5.1.7). Catalysed by UDP-N-acetylglucosamine 1-carboxyvinyltransferase: murAB (CLFE_003680), murAA (CLFE_010490).
6) UDP-N-acetyl-3-(1-carboxyvinyl)-D-glucosamine => UDP-N-acetylmuramate. UDP-N-acetylmuramate + NAD+ <=> UDP-N-acetyl-3-(1-carboxyvinyl)-D-glucosamine + NADH + H+ (R03191, EC 1.3.1.98). Catalysed by UDP-N-acetylmuramate dehydrogenase: murB (CLFE_039920). Alternatively: UDP-N-acetylmuramate + NADP+ <=> UDP-N-acetyl-3-(1-carboxyvinyl)-D-glucosamine + NADPH + H+ (R03192, EC 1.3.1.98). Catalysed by UDP-N-acetylmuramate dehydrogenase: murB.

dTDP-L-Rha biosynthesis, Glc-1P => dTDP-L-Rha (module M00793, complete in this genome):
1) D-Glucose 1-phosphate => dTDP-glucose. dTTP + D-Glucose 1-phosphate <=> Diphosphate + dTDP-glucose (R02328, EC 2.7.7.24). Catalysed by glucose-1-phosphate thymidylyltransferase: rmlA (CLFE_028840).
2) dTDP-glucose => dTDP-4-oxo-6-deoxy-D-glucose. dTDP-glucose <=> dTDP-4-oxo-6-deoxy-D-glucose + H2O (R06513, EC 4.2.1.46). Catalysed by dTDP-glucose 4,6-dehydratase: rffG (CLFE_028830).
3) dTDP-4-oxo-6-deoxy-D-glucose <=> dTDP-4-dehydro-beta-L-rhamnose (R06514, EC 5.1.3.13). Catalysed by dTDP-4-dehydrorhamnose 3,5-epimerase: rfbC_1 (CLFE_020450), rfbC_2 (CLFE_028820), rmlC (CLFE_040650).
4) dTDP-4-dehydro-beta-L-rhamnose => dTDP-L-rhamnose. dTDP-L-rhamnose + NADP+ <=> dTDP-4-dehydro-beta-L-rhamnose + NADPH + H+ (R02777, EC 1.1.1.133). Catalysed by dTDP-4-dehydrorhamnose reductase: rmlD_1 (CLFE_028660), rmlD_2 (CLFE_039820), rmlD_3 (CLFE_045530).

GDP-DDmanHep biosynthesis, sedoheptulose-7P => GDP-DDmanHep (module M01028, complete in this genome):
1) Sedoheptulose 7-phosphate <=> D-glycero-alpha-D-manno-Heptose 7-phosphate (R09769, EC 5.3.1.28). Catalysed by D-sedoheptulose 7-phosphate isomerase: gmhA (CLFE_008800).
2) D-glycero-alpha-D-manno-Heptose 7-phosphate => D-glycero-alpha-D-manno-Heptose 1,7-bisphosphate. D-glycero-alpha-D-manno-Heptose 7-phosphate + ATP <=> D-glycero-alpha-D-manno-Heptose 1,7-bisphosphate + ADP (R09770, EC 2.7.1.168). Catalysed by D-glycero-alpha-D-manno-heptose-7-phosphate kinase: hddA (CLFE_008790).
3) D-glycero-alpha-D-manno-Heptose 1,7-bisphosphate => D-glycero-alpha-D-manno-Heptose 1-phosphate. D-glycero-alpha-D-manno-Heptose 1,7-bisphosphate + H2O <=> D-glycero-alpha-D-manno-Heptose 1-phosphate + Orthophosphate (R09771, EC 3.1.3.83). Catalysed by D-glycero-D-manno-heptose 1,7-bisphosphate phosphatase: gmhB (CLFE_008810).
4) D-glycero-alpha-D-manno-Heptose 1-phosphate => GDP-D-glycero-alpha-D-manno-heptose. D-glycero-alpha-D-manno-Heptose 1-phosphate + GTP <=> GDP-D-glycero-alpha-D-manno-heptose + Diphosphate (R09772, EC 2.7.7.71). Catalysed by D-glycero-alpha-D-manno-heptose 1-phosphate guanylyltransferase: hddC (CLFE_008780).

UDP-Glc biosynthesis, Glc => UDP-Glc (module M00549, complete in this genome):
1) alpha-D-Glucose => alpha-D-Glucose 6-phosphate. ATP + alpha-D-Glucose <=> ADP + alpha-D-Glucose 6-phosphate (R01786, EC 2.7.1.2). Catalysed by glucokinase: glcK (CLFE_033200).
2) alpha-D-Glucose 6-phosphate => D-Glucose 1-phosphate. D-Glucose 1-phosphate <=> alpha-D-Glucose 6-phosphate (R00959, EC 5.4.2.2). Catalysed by phosphoglucomutase: pgcA (CLFE_028880).
3) D-Glucose 1-phosphate => UDP-glucose. UTP + D-Glucose 1-phosphate <=> Diphosphate + UDP-glucose (R00289, EC 2.7.7.9). Catalysed by UTP--glucose-1-phosphate uridylyltransferase: gtaB_1 (CLFE_019750), gtaB_2 (CLFE_028860).

GDP-Man biosynthesis, Fru-6P => GDP-Man (module M01000, complete in this genome):
1) D-Fructose 6-phosphate <=> D-Mannose 6-phosphate. D-Mannose 6-phosphate <=> D-Fructose 6-phosphate (R00772, EC 5.3.1.8). Catalysed by mannose-6-phosphate isomerase: manA_1 (CLFE_009950).
2) D-Mannose 6-phosphate <=> D-Mannose 1-phosphate (R01818, EC 5.4.2.8). Catalysed by mannose-1-phosphate guanylyltransferase / phosphomannomutase: cugP (CLFE_039180).
3) D-Mannose 1-phosphate => GDP-mannose. GTP + D-Mannose 1-phosphate <=> Diphosphate + GDP-mannose (R00885, EC 2.7.7.13). Catalysed by mannose-1-phosphate guanylyltransferase: rfbM (CLFE_008520), algA_1 (CLFE_008760), algA_2 (CLFE_039040); mannose-1-phosphate guanylyltransferase / phosphomannomutase: cugP.

UDP-Gal biosynthesis, Gal => UDP-Gal (module M00554, complete in this genome):
1) alpha-D-Galactose => alpha-D-Galactose 1-phosphate. ATP + alpha-D-Galactose <=> ADP + alpha-D-Galactose 1-phosphate (R01092, EC 2.7.1.6). Catalysed by galactokinase: galK_1 (CLFE_009530), galK_2 (CLFE_016770).
2) alpha-D-Galactose 1-phosphate => UDP-alpha-D-galactose. UDP-glucose + alpha-D-Galactose 1-phosphate <=> D-Glucose 1-phosphate + UDP-alpha-D-galactose (R00955, EC 2.7.7.12). Catalysed by UDPglucose--hexose-1-phosphate uridylyltransferase: galT_1 (CLFE_009510), galT_2 (CLFE_010710).

GDP-L-Fuc biosynthesis, GDP-Man => GDP-L-Fuc (module M01016, complete in this genome):
1) GDP-mannose => GDP-4-dehydro-6-deoxy-D-mannose. GDP-mannose <=> GDP-4-dehydro-6-deoxy-D-mannose + H2O (R00888, EC 4.2.1.47). Catalysed by GDPmannose 4,6-dehydratase: gmd (CLFE_020530).
2) GDP-4-dehydro-6-deoxy-D-mannose => GDP-L-fucose. GDP-L-fucose + NADP+ <=> GDP-4-dehydro-6-deoxy-D-mannose + NADPH + H+ (R05692, EC 1.1.1.271). Catalysed by GDP-L-fucose synthase: fcl_1 (CLFE_020540).

UDP-Galf biosynthesis, UDP-Glc => UDP-Galf (module M01004, complete in this genome):
1) UDP-glucose <=> UDP-alpha-D-galactose (R00291, EC 5.1.3.2). Catalysed by UDP-glucose 4-epimerase: galE_1 (CLFE_009520), galE_2 (CLFE_027640), CLFE_028850, rfbB (CLFE_047160).
2) UDP-alpha-D-galactose <=> UDP-alpha-D-galactofuranose (R00505, EC 5.4.99.9). Catalysed by UDP-galactopyranose mutase: rfbD (CLFE_020670).

CDP-Abe biosynthesis, Glc-1P => CDP-Abe (module M01030, partly present):
1) D-Glucose 1-phosphate => CDP-glucose. CTP + D-Glucose 1-phosphate <=> Diphosphate + CDP-glucose (R00956, EC 2.7.7.33). Catalysed by glucose-1-phosphate cytidylyltransferase: rfbF (CLFE_020410).
2) CDP-glucose => CDP-4-dehydro-6-deoxy-D-glucose. CDP-glucose <=> CDP-4-dehydro-6-deoxy-D-glucose + H2O (R02426, EC 4.2.1.45). Catalysed by CDP-glucose 4,6-dehydratase: rfbG (CLFE_020430).
3) CDP-4-dehydro-6-deoxy-D-glucose => CDP-4-dehydro-3,6-dideoxy-D-glucose. Reaction R03391 or R03392. No gene is listed for this step.
4) CDP-4-dehydro-3,6-dideoxy-D-glucose => CDP-abequose. Reaction R08711. No gene is listed for this step.

Further reactions:
  N-Acetyl-D-mannosamine 6-phosphate => N-Acetylneuraminate 9-phosphate. N-Acetylneuraminate 9-phosphate + Orthophosphate <=> N-Acetyl-D-mannosamine 6-phosphate + Phosphoenolpyruvate + H2O (R04435, EC 2.5.1.56). Catalysed by N-acetylneuraminate synthase: legI (CLFE_020550).
  2,4-Bis(acetamido)-2,4,6-trideoxy-beta-L-altropyranose => Pseudaminic acid. 2,4-Bis(acetamido)-2,4,6-trideoxy-beta-L-altropyranose + Phosphoenolpyruvate + H2O <=> Pseudaminic acid + Orthophosphate (R09841, EC 2.5.1.97). Catalysed by pseudaminic acid synthase: pseI (CLFE_020370).
  Sedoheptulose 7-phosphate <=> D-glycero-beta-D-manno-Heptose 7-phosphate (R05645, EC 5.3.1.28). Catalysed by D-sedoheptulose 7-phosphate isomerase: gmhA.
  D-glycero-beta-D-manno-Heptose 1,7-bisphosphate => D-glycero-beta-D-manno-Heptose 1-phosphate. D-glycero-beta-D-manno-Heptose 1,7-bisphosphate + H2O <=> D-glycero-beta-D-manno-Heptose 1-phosphate + Orthophosphate (R05647, EC 3.1.3.82). Catalysed by D-glycero-D-manno-heptose 1,7-bisphosphate phosphatase: gmhB.
  UDP-N-acetyl-alpha-D-glucosamine => UDP-N-acetyl-2-amino-2-deoxy-D-glucuronate. UDP-N-acetyl-alpha-D-glucosamine + 2 NAD+ + H2O <=> UDP-N-acetyl-2-amino-2-deoxy-D-glucuronate + 2 NADH + 2 H+ (R00421, EC 1.1.1.136). Catalysed by UDP-N-acetyl-D-glucosamine dehydrogenase: wbpA (CLFE_005720).
  dTDP-4-amino-4,6-dideoxy-D-glucose => dTDP-4-acetamido-4,6-dideoxy-D-glucose. Acetyl-CoA + dTDP-4-amino-4,6-dideoxy-D-glucose <=> CoA + dTDP-4-acetamido-4,6-dideoxy-D-glucose (R10174, EC 2.3.1.209). Catalysed by dTDP-4-amino-4,6-dideoxy-D-glucose acyltransferase: vioB (CLFE_029720).
  N-Acetyl-D-mannosamine => N-Acetylneuraminate. N-Acetylneuraminate + Orthophosphate <=> N-Acetyl-D-mannosamine + Phosphoenolpyruvate + H2O (R01804, EC 2.5.1.56). Catalysed by N-acetylneuraminate synthase: legI.
  UDP-N-acetyl-alpha-D-glucosamine <=> UDP-N-acetyl-D-mannosamine (R00420, EC 5.1.3.14). Catalysed by UDP-N-acetylglucosamine 2-epimerase (non-hydrolysing): mnaA (CLFE_010370).
  D-Glucose 1-phosphate => ADP-glucose. ATP + D-Glucose 1-phosphate <=> Diphosphate + ADP-glucose (R00948, EC 2.7.7.27). Catalysed by glucose-1-phosphate adenylyltransferase: glgD (CLFE_019870), glgC (CLFE_019880).
  alpha-D-Glucose 6-phosphate <=> D-Fructose 6-phosphate (R13199, EC 5.3.1.9). Catalysed by glucose-6-phosphate isomerase: pgi (CLFE_013990).
  UDP-L-arabinose <=> UDP-L-arabinofuranose (R09009, EC 5.4.99.9). Catalysed by UDP-galactopyranose mutase: rfbD.
  D-Fructose => D-Fructose 6-phosphate. ATP + D-Fructose <=> ADP + D-Fructose 6-phosphate (R00760, EC 2.7.1.4). Catalysed by fructokinase: gmuE (CLFE_025860), scrK (CLFE_041040).

Modules complete in this genome:
  UDP-Glc biosynthesis, Glc => UDP-Glc (M00549)
  UDP-Gal biosynthesis, Gal => UDP-Gal (M00554)
  dTDP-L-Rha biosynthesis, Glc-1P => dTDP-L-Rha (M00793)
  UDP-GlcNAc biosynthesis, prokaryotes, Fru-6P => UDP-GlcNAc (M00909)
  UDP-MurNAc biosynthesis, Fru-6P => UDP-MurNAc (M00995)
  GDP-L-Fuc biosynthesis, GDP-Man => GDP-L-Fuc (M01016)
  GDP-DDmanHep biosynthesis, sedoheptulose-7P => GDP-DDmanHep (M01028)
  UDP-Galf biosynthesis, UDP-Glc => UDP-Galf (M01004)
  GDP-Man biosynthesis, Fru-6P => GDP-Man (M01000)
